# Peroxisome - Ruminococcus sp. FMB-CY1
KEGG pathway ruc04146
Organism: Ruminococcus sp. FMB-CY1 (Prokaryotes > Bacteria > Clostridia > Ruminococcus)
Derived from the reference map by orthology, which does not show that the pathway is active here.
Only part of this genome's gene assignments is listed here.
Class: Cellular Processes > Transport and catabolism

Genes:
* LCN94_07280: NADP-dependent isocitrate dehydrogenase [K00031; EC 1.1.1.42]
